Tryptophan metabolism in Enterococcus faecalis TX0645
Subsystem of AGORA2 Enterococcus faecalis TX0645, a genome-scale metabolic model of Enterococcus faecalis TX0645, version 2.01. It holds 5 reactions and 3 genes.

reaction | equation | compartment | EC | gene rule | PMID
3-Hydroxykynurenamine Decarboxy-Lyase | 3-hydroxy-L-kynurenine + H+ => 3-Hydroxykynurenamine + CO2 | cytosol | 1.1.1.59 | WP_002388895.1 | -
Acetyl Coenzyme A C-Acetyltransferase | 2 Acetyl-CoA <=> Acetoacetyl-CoA + CoA | cytosol | 2.3.1.9 | - | -
5-(2-Formylethyl)-4,6-dihydroxypicolinate: NADP+ Oxidoreductase | 5-(beta-Formylethyl)-4,6-dihydroxypicolinate + H2O + NADP+ <=> 5-(beta-Carboxyethyl)-4,6-dihydroxypicolinate + 2 H+ + NADPH | cytosol | - | HMPREF9513_RS08020 or WP_002381968.1 | -
5-(2-Formylethyl)-4,6-dihydroxypicolinate: NAD+ Oxidoreductase | 5-(beta-Formylethyl)-4,6-dihydroxypicolinate + H2O + NAD+ <=> 5-(beta-Carboxyethyl)-4,6-dihydroxypicolinate + 2 H+ + NADH | cytosol | - | HMPREF9513_RS08020 or WP_002381968.1 | -
3-Hydroxyanthranilate carboxylyase | 3-hydroxyanthranilate <=> 2-Aminophenol + CO2 | cytosol | - | WP_002388895.1 | -